Folate transport and metabolism - Enterococcus faecalis Symbioflor 1
KEGG pathway efs04981
Organism: Enterococcus faecalis Symbioflor 1 (Prokaryotes > Bacteria > Bacilli > Enterococcus)
The steps and any description are KEGG's general ones. This genome's genes are matched to them by orthology.
Class: Organismal Systems > Digestive system

## Genes
dfrA (EFS1_1333): dihydrofolate reductase [K00287; EC 1.5.1.3]
thyA (EFS1_1332): thymidylate synthase [K00560; EC 2.1.1.45]
glyA (EFS1_2030): serine hydroxymethyltransferase [K00600; EC 2.1.2.1]
fthC (EFS1_2254): 5-formyltetrahydrofolate cyclo-ligase [K01934; EC 6.3.3.2]
